Path2Models BMID000000141024: Chloroalkane and chloroalkene degradation
Organism: Streptococcus pneumoniae (strain Taiwan19F-14)
2 reactions and 4 genes.
The model assigns no subsystems; reactions are grouped by the KEGG pathway of their KEGG reaction, so a group may be only a fragment of its pathway. Arrows are two-way because the pipeline did not curate directions.

1. trans-3-Chloro-2-propene-1-ol:NAD+ oxidoreductase, EC 1.1.1.1
   H(+) + NADH(2-) + trans-3-Chloroallyl aldehyde <-> 3-chloroprop-2-en-1-ol + NAD(+)  (intracellular)
   Genes: SPT_0330 or SPT_1772 or SPT_2021 or SPT_2050

2. cis-3-chloro-2-propene-1-ol:NAD+ oxidoreductase, EC 1.1.1.1
   H(+) + NADH(2-) + cis-3-Chloroallyl aldehyde <-> cis-3-chloroprop-2-en-1-ol + NAD(+)  (intracellular)
   Genes: SPT_0330 or SPT_1772 or SPT_2021 or SPT_2050